Path2Models BMID000000141530: Lipopolysaccharide biosynthesis
Organism: Arthrobacter chlorophenolicus (strain A6 / ATCC 700700 / DSM 12829 / JCM 12360)
2 reactions and 1 gene.
The model assigns no subsystems; reactions are grouped by the KEGG pathway of their KEGG reaction, so a group may be only a fragment of its pathway. Arrows are two-way because the pipeline did not curate directions.

reaction | equation | compartment | EC | gene rule | PMID
D-glycero-beta-D-manno-heptose-7-phosphate aldose-ketose-isomerase | sedoheptulose 7-phosphate(2-) <-> D-glycero-beta-D-manno-heptose 7-phosphate | intracellular | 5.3.1.28 | Achl_0570 | -
D-glycero-alpha-D-manno-heptose 7-phosphate aldose-ketose-isomerase | sedoheptulose 7-phosphate(2-) <-> D-glycero-alpha-D-manno-heptose 7-phosphate | intracellular | 5.3.1.28 | Achl_0570 | -